ModelinRefCondition_oaa_c (bgoli/cbmpy-dev): Membrane Lipid Metabolism
Organism: an organism or community that the file does not name
3 reactions.
The model file names no subsystems; reactions are grouped by the subsystem or pathway that their identifiers have in BiGG, VMH, KEGG or MetaCyc, so a group may be only a fragment of its pathway.

reaction | equation | compartment | EC | gene rule | PMID
beta-ketoacyl-ACP synthase | H+ + Malonyl-[acyl-carrier protein] + Acetyl-ACP -> CO2 + Acetoacetyl-ACP + acyl carrier protein | cytosol | 2.3.1.-, 2.3.1.179, 2.3.1.180 | - | -
Malonyl-CoA-ACP transacylase | acyl carrier protein + Malonyl-CoA <-> Malonyl-[acyl-carrier protein] + CoA | cytosol | 2.3.1.-, 2.3.1.0, 2.3.1.39 | - | -
beta-ketoacyl-ACP synthase (2) | H+ + Malonyl-[acyl-carrier protein] + Acetyl-CoA -> CO2 + Acetoacetyl-ACP + CoA | cytosol | 2.3.1.180 | - | -